# Penicillin and cephalosporin biosynthesis - Bacillus amyloliquefaciens IT-45
KEGG pathway bami00311
Organism: Bacillus amyloliquefaciens IT-45 (Prokaryotes > Bacteria > Bacilli > Bacillus)
Projected from a reference pathway through KEGG orthologs, so not all of it need apply to this organism.
Class: Metabolism > Biosynthesis of other secondary metabolites

[Reactions]
- Cephalosporin C => Deacetylcephalosporin C. Cephalosporin C + H2O <=> Deacetylcephalosporin C + Acetate (R03062, EC 3.1.1.41). Catalysed by cephalosporin-C deacetylase: KSO_017950.
- Penicillin => 6-Aminopenicillanate. Penicillin + H2O <=> Carboxylate + 6-Aminopenicillanate (R02170, EC 3.5.1.11). Catalysed by penicillin V amidase: KSO_001120.
- Penicillin => Penicilloic acid. Penicillin + H2O <=> Penicilloic acid (R06363, EC 3.5.2.6). Catalysed by beta-lactamase class A: KSO_013535.
